P1_C12 (Mvgnu/glyclact): genome-scale metabolic model of an organism or community that the file does not name
File P1_C12.xml in the GitHub repository Mvgnu/glyclact.

The model has 3060 reactions, 1893 metabolites and 1757 genes. Metabolites by compartment: cytosol 1019, periplasm 452, extracellular space 422.
The model file names no subsystems; reactions are grouped by the subsystem or pathway that their identifiers have in BiGG, VMH, KEGG or MetaCyc, so a group may be only a fragment of its pathway.

Subsystems (reactions, genes):
- Exchange and demand reactions: 432, 0
- Transport, Inner Membrane: 391, 341
- Transport, Outer Membrane Porin: 283, 16
- Alternate Carbon Metabolism: 211, 239
- Glycerophospholipid metabolism: 160, 27
- Transport: 160, 119
- Cofactor and Prosthetic Group Biosynthesis: 159, 175
- Nucleotide Salvage Pathway: 141, 113
- Inorganic Ion Transport and Metabolism: 100, 115
- Transport, Outer Membrane: 72, 33
- Membrane Lipid Metabolism: 56, 17
- Cell Envelope Biosynthesis: 53, 38
- Oxidative Phosphorylation: 53, 114
- Arginine and proline metabolism: 42, 44
- Murein Recycling: 38, 45
- Cholesterol degradation: 29, 1
- Purine and Pyrimidine Biosynthesis: 28, 35
- Transport, extracellular: 25, 27
- Methionine Metabolism: 25, 28
- Amino Acid Metabolism: 24, 2
- Tyrosine, Tryptophan, and Phenylalanine Metabolism: 24, 28
- Glycolysis / Gluconeogenesis: 22, 44
- Threonine and Lysine Metabolism: 19, 29
- Pyruvate metabolism: 18, 35
- Valine, leucine, and isoleucine metabolism: 18, 22
- Nitrogen metabolism: 16, 19
- Glycine and Serine Metabolism: 16, 21
- Cysteine Metabolism: 16, 33
- Transport, solvent extrusion: 15, 10
- Murein Biosynthesis: 15, 21
- Histidine metabolism: 14, 13
- Aromatic Compounds Degradation, Toluene Pathway: 14, 1
- Pentose phosphate pathway: 14, 23
- Citric Acid Cycle: 13, 24
- Starch and sucrose metabolism: 11, 7
- Lysine metabolism: 11, 6
- Reactions with no subsystem: 11, 13
- Butanoate metabolism: 11, 7
- ATP-driven transport: 11, 3
- Alanine and Aspartate Metabolism: 9, 17
- Iron uptake and metabolism: 9, 8
- Xenobiotic tolerance: 9, 2
- Aromatic Compounds Degradation, B Ketoadipate pathway: 8, 2
- Alternate Carbon and Nitrogen source, Amines and Polyamines Metabolism: 8, 7
- Folate Metabolism: 8, 10
- Anaplerotic Reactions: 8, 10
- Metabolite Repair: 8, 2
- Methylglyoxal Metabolism: 7, 14
- Transport, ABC system: 7, 14
- Aromatic Compound degradation: 7, 0
- Glutamate metabolism: 6, 11
- Central Metabolism: 5, 7
- Pyrimidine catabolism: 5, 2
- Nucleotide Metabolism: 5, 3
- Energy Metabolism: 5, 5
- Amino acids and related molecules: 5, 2
- Fatty Acid Metabolism: 4, 1
- PHAs Metabolism: 4, 0
- Aromatic Acid Breakdown: 4, 4
- Lysine degradation: 4, 0
- Fructose and mannose metabolism: 4, 6
- Secondary transporters: 4, 2
- Glycine, serine and threonine metabolism: 4, 2
- Carbohydrates and related molecules: 4, 2
- PEP-dependent transporter: 4, 6
- 4 hydroxyphenylacetate catabolism: 4, 0
- Glyoxylate Metabolism: 4, 4
- 1 2 Propanediol Catabolism: 3, 9
- Alternate Carbon and Nitrogen source, D Amino acids Metabolism: 3, 1
- Glycolysis: 3, 2
- penicillin breakdown: 3, 4
- Fatty Acid Degradation: 3, 1
- Nucleotides: 3, 0
- Transport of unknown mechanism: 3, 0
- Phosphonate and phosphinate metabolism: 3, 1
- Glycerolipid metabolism: 3, 9
- Vitamin B12 and protoheme metabolism: 3, 1
- Phenylalanine, tyrosine and tryptophan biosynthesis: 3, 0
- Redox Metabolism: 3, 1
- Aromatic Compounds Degradation, Phenylacetyl CoA Catabolom: 3, 2
- Alternate Carbon source: 3, 3
- Cofactor and Prosthetic Group Metabolism: 3, 10
- Phosphonate and phosphate metabolism: 3, 1
- Pentose and glucuronate interconversions: 3, 2
- Alternate Carbon: 2, 0
- Benzoate degradation: 2, 3
- Vitamins and Cofactor Biosynthesis: 2, 2
- Selenoamino acid metabolism: 2, 0
- Arabinogalactan biosynthesis: 2, 1
- Other Amino Acid Metabolism: 2, 3
- Sulfur metabolism: 2, 1
- Pyrimidine metabolism: 2, 1
- ROS Detoxification: 2, 4
- Cell Envelope Biosynthesis, Cellulose Metabolism: 2, 0
- Carbohydrate Metabolism: 2, 1
- Alternate Carbon and Nitrogen source, Dipeptide Metabolism: 2, 0
- Amino acid metabolism: Valine, Leucine and Isoleucine biosynthesis: 2, 0
- Biomass and maintenance functions: 2, 2
- Lipids: 1, 1
- Riboflavin metabolism: 1, 4
- Vitamins & Cofactor Biosynthesis: 1, 0
- aminophosphonate metabolism: 1, 0
- Coenzymes and prosthetic groups: 1, 1
- IMP Biosynthesis: 1, 1
- Stickland Reaction: 1, 1
- Ubiquinone Biosynthesis: 1, 1
- Cellulose Metabolism: 1, 1
- Other function: 1, 1
- Sulfite metabolism: 1, 4
- Alternate Carbon and Nitrogen source, Ectoine Metabolism: 1, 0
- Folate biosynthesis: 1, 1
- One carbon pool by folate: 1, 0
- Methionine Salvage: 1, 0
- Fatty acid activation: 1, 0
- Beta oxidation of unsaturated fatty acids: 1, 0
- Fatty acid synthesis: 1, 1
- Methane metabolism: 1, 4
- Phosphate and sulfur: 1, 0
- Membrane bioenergetics: 1, 1
- Putative Transporters: 1, 1
- Alternate Carbon, Ascorbate and Aldarate Metabolism: 1, 0
- Glyoxylate and dicarboxylate metabolism: 1, 1
- Glutathione metabolism: 1, 2
- Nitrite metabolism: 1, 1
- Fatty acid elongation: 1, 1
- L-alpha-aminoadipic acid (L-AAA) biosynthesis: 1, 0
- Lipid Metabolism: 1, 1
- Channel-type facilitator: 1, 2
- Other: 1, 0
- NO3 transport: 1, 1
- Valine, leucine and isoleucine degradation: 1, 0
- TCA cycle: 1, 1
- Phenylalanine metabolism: 1, 0
- Aromatic Compounds Degradation, Homogentisate pathway: 1, 0
- Propanoate metabolism: 1, 0
- Purine metabolism (De novo): 1, 0
- Translation: 1, 1
- Galactose metabolism: 1, 1
- Raffinose Metabolism: 1, 2
- superoxide radicals degradation: 1, 1
- Thiamine metabolism: 1, 0
- Tryptophan metabolism: 1, 1
- Aminosugar metabolism: 1, 1
- UREA CYCLE: 1, 7
- Nucleotides and nucleic acids: 1, 0

Biomass reaction Biomass reaction: 0.000223 10-Formyltetrahydrofolate + 0.513689 L-Alanine + 0.000223 S-Adenosyl-L-methionine + 0.295792 L-Arginine + 0.241055 L-Asparagine + 0.241055 L-Aspartate + 54.1248 ATP + 0.005205 Calcium + 0.005205 Chloride + 0.000576 Coenzyme A + 0.0001 Co2+ + 0.133508 CTP + 0.000709 Copper + 0.09158 L-Cysteine + 0.026166 DATP + 0.027017 DCTP + 0.027017 DGTP + 0.026166 DTTP + 0.000223 Flavin adenine dinucleotide oxidized + 0.006715 Fe2+ + 0.007808 Iron (Fe3+) + 0.26316 L-Glutamine + 0.26316 L-Glutamate + 0.612638 Glycine + 0.215096 GTP + 48.6015 H2O + 0.094738 L-Histidine + 0.290529 L-Isoleucine + 0.195193 Potassium + 0.450531 L-Leucine + 0.343161 L-Lysine + 0.153686 L-Methionine + 0.008675 Magnesium + 0.000223 5,10-Methylenetetrahydrofolate + 0.000691 Manganese + 0.0001 Menaquinol 8 + 0.001831 Nicotinamide adenine dinucleotide + 0.000447 Nicotinamide adenine dinucleotide phosphate + 0.185265 L-Phenylalanine + 0.221055 L-Proline + 0.000223 Pyridoxal 5'-phosphate + 0.000223 Riboflavin C17H20N4O6 + 0.215792 L-Serine + 0.004338 Sulfate + 0.000223 5,6,7,8-Tetrahydrofolate + 0.000223 Thiamine diphosphate + 0.253687 L-Threonine + 0.056843 L-Tryptophan + 0.137896 L-Tyrosine + 0.1 Undecaprenyl-diphospho-N-acetylmuramoyl-(N-acetylglucosamine)-L-ala-D-glu-meso-2,6-diaminopimeloyl-D-ala-D-ala + 0.144104 UTP + 0.423162 L-Valine + 0.000341 Zinc => 53.95 ADP + 53.95 H+ + 53.9457 Phosphate + 0.773903 Diphosphate